Cardiolipin Biosynthesis CL(18:2(9Z,11Z)/18:2(9Z,12Z)/18:2(9Z,11Z)/18:2(9Z,11Z)) (PW218268)

Organism: Homo sapiens
Category: Metabolic

Summary
Cardiolipin (CL) is an important component of the inner mitochondrial membrane where it constitutes about 20% of the total lipid composition. It is essential for the optimal function of numerous enzymes that are involved in mitochondrial energy metabolism (Wikipedia). Cardiolipin biosynthesis occurs mainly in the mitochondria, but there also exists an alternative synthesis route for CDP-diacylglycerol that takes place in the endoplasmic reticulum. This second route may supplement this pathway. All membrane-localized enzymes are coloured dark green in the image. First, dihydroxyacetone phosphate (or glycerone phosphate) from glycolysis is used by the cytosolic enzyme glycerol-3-phosphate dehydrogenase [NAD(+)] to synthesize sn-glycerol 3-phosphate. Second, the mitochondrial outer membrane enzyme glycerol-3-phosphate acyltransferase esterifies an acyl-group to the sn-1 position of sn-glycerol 3-phosphate to form 1-acyl-sn-glycerol 3-phosphate (lysophosphatidic acid or LPA). Third, the enzyme 1-acyl-sn-glycerol-3-phosphate acyltransferase converts LPA into phosphatidic acid (PA or 1,2-diacyl-sn-glycerol 3-phosphate) by esterifying an acyl-group to the sn-2 position of the glycerol backbone. PA is then transferred to the inner mitochondrial membrane to continue cardiolipin synthesis. Fourth, magnesium-dependent phosphatidate cytidylyltransferase catalyzes the conversion of PA into CDP-diacylglycerol. Fifth, CDP-diacylglycerol--glycerol-3-phosphate 3-phosphatidyltransferase synthesizes phosphatidylglycerophosphate (PGP). Sixth, phosphatidylglycerophosphatase and protein-tyrosine phosphatase dephosphorylates PGP to form phosphatidylglycerol (PG). Last, cardiolipin synthase catalyzes the synthesis of cardiolipin by transferring a phosphatidyl group from a second CDP-diacylglycerol to PG. It requires a divalent metal cation cofactor.

References
PMID 16678169, PMID 21173190, PMID 22409430, PMID 16460752